SRR9220655.asm1 (Gibbons-Lab/2021_microbiome_course_data): Oxidative Phosphorylation
Organism: an organism or community that the file does not name
19 reactions and 22 genes.
The model file names no subsystems; reactions are grouped by the subsystem or pathway that their identifiers have in BiGG, VMH, KEGG or MetaCyc, so a group may be only a fragment of its pathway.

reaction | equation | compartment | EC | gene rule | PMID
ATP synthase (four protons for one ATP) (periplasm) | ADP [cytosol] + 4 H+ [periplasm] + Phosphate [cytosol] <=> ATP [cytosol] + H2O [cytosol] + 3 H+ [cytosol] | several | 3.6.3.14 | (k141_9_125 and k141_9_130 and k141_9_131) or (k141_9_125 and k141_9_126 and k141_9_130 and k141_9_131) or (k141_9_125 and k141_9_126 and k141_9_129 and k141_9_130 and k141_9_131) | -
Calcium transport via ABC system | ATP [cytosol] + Calcium [extracellular space] + H2O [cytosol] => ADP [cytosol] + Calcium [cytosol] + H+ [cytosol] + Phosphate [cytosol] | several | 3.6.3.8 | k141_27_44 or k141_42_58 | -
Cytochrome c oxidase aa3  2 protons1 electron    periplasm | 2 Ferrocytochrome c C42H53FeN8O6S2 [cytosol] + 2 H+ [cytosol] + 0.5 O2 [cytosol] => 2 Ferricytochrome c C42H52FeN8O6S2 [cytosol] + H2O [cytosol] + 2 H+ [periplasm] | several | - | - | -
Glycerol-3-phosphate dehydrogenase (ubiquinone-8) | Glycerol 3-phosphate + Ubiquinone-8 => Dihydroxyacetone phosphate + Ubiquinol-8 | cytosol | - | k141_15_83 | -
L-Lactate dehydrogenase (ubiquinone) | L-Lactate + Ubiquinone-8 => Pyruvate + Ubiquinol-8 | cytosol | 1.1.2.3 | k141_9_66 | -
Pyruvate oxidase | H2O + Pyruvate + Ubiquinone-8 => Acetate + CO2 + Ubiquinol-8 | cytosol | - | k141_36_161 | -
NADH dehydrogenase (ubiquinone-8 & 3 protons) (periplasm) | 4 H+ [cytosol] + Nicotinamide adenine dinucleotide - reduced [cytosol] + Ubiquinone-8 [cytosol] => 3 H+ [periplasm] + Nicotinamide adenine dinucleotide [cytosol] + Ubiquinol-8 [cytosol] | several | 1.6.5.3 | k141_26_174 | -
NADH dehydrogenase (ubiquinone-8 ) | H+ + Nicotinamide adenine dinucleotide - reduced + Ubiquinone-8 => Nicotinamide adenine dinucleotide + Ubiquinol-8 | cytosol | - | k141_15_80 | -
NADPH Quinone Reductase (Ubiquinone-8) | H+ + Nicotinamide adenine dinucleotide phosphate - reduced + Ubiquinone-8 => Nicotinamide adenine dinucleotide phosphate + Ubiquinol-8 | cytosol | - | k141_42_67 | -
Nitrite Reductase (NADH) | 5 H+ + 3 Nicotinamide adenine dinucleotide - reduced + Nitrite => 2 H2O + 3 Nicotinamide adenine dinucleotide + Ammonium | cytosol | 1.7.1.15, 1.7.1.4 | k141_15_90 or k141_26_49 or k141_35_23 | -
Quinol monooxygenase (Ubiquinol-8) | 2 O2 + Ubiquinol-8 => 2 H+ + 2 Superoxide anion + Ubiquinone-8 | cytosol | - | - | -
Succinate dehyrdogenase | Flavin adenine dinucleotide reduced + Ubiquinone-8 => Flavin adenine dinucleotide oxidized + Ubiquinol-8 | cytosol | - | k141_32_59 | -
Succinate dehydrogenase (irreversible) | Ubiquinone-8 + Succinate => Fumarate + Ubiquinol-8 | cytosol | - | k141_32_59 | -
NAD(P) transhydrogenase | 2 H+ [extracellular space] + Nicotinamide adenine dinucleotide - reduced [cytosol] + Nicotinamide adenine dinucleotide phosphate [cytosol] => 2 H+ [cytosol] + Nicotinamide adenine dinucleotide [cytosol] + Nicotinamide adenine dinucleotide phosphate - reduced [cytosol] | several | 1.6.1.1 | k141_35_23 | -
Thioredoxin reductase (NADPH) | H+ + Nicotinamide adenine dinucleotide phosphate - reduced + Oxidized thioredoxin => Nicotinamide adenine dinucleotide phosphate + Reduced thioredoxin | cytosol | 1.6.4.5, 1.8.1.9 | k141_34_140 or k141_47_183 or k141_7_2 or k141_9_77 or (k141_34_140 and k141_9_77) or (k141_47_183 and k141_9_77) | -
Cytochrome oxidase bd (menaquinol-8: 2 protons) (periplasm) | 2 H+ [cytosol] + Menaquinol 8 [cytosol] + 0.5 O2 [cytosol] => H2O [cytosol] + 2 H+ [periplasm] + Menaquinone 8 [cytosol] | several | - | k141_3_157 | -
Glycerol-3-phosphate dehydrogenase (menaquinone-8) | Glycerol 3-phosphate + Menaquinone 8 => Dihydroxyacetone phosphate + Menaquinol 8 | cytosol | - | k141_15_83 | -
Trithionate Reductase | Menaquinol 8 [cytosol] + Trithionate [periplasm] => 4 H+ [cytosol] + Menaquinone 8 [cytosol] + Sulfite [periplasm] + Thiosulfate [periplasm] | several | - | - | -
L-Lactate dehydrogenase (menaquinone) | L-Lactate + Menaquinone 8 => Menaquinol 8 + Pyruvate | cytosol | 1.1.2.3 | k141_9_66 | -

Genes: k141_9_125, k141_9_130, k141_9_131, k141_9_126, k141_9_129, k141_27_44, k141_42_58, k141_3_157, k141_15_83, k141_9_66, k141_26_174, k141_15_80, k141_42_67, k141_15_90, k141_26_49, k141_35_23, k141_36_161, k141_32_59, k141_34_140, k141_47_183, k141_7_2, k141_9_77